One subsystem of Model Exported from COBRA Toolbox (hongzhonglu/yeast_GEM_multi_omics_analysis), a genome-scale metabolic model of Saccharomyces cerevisiae S288C: 4 reactions and 2 genes.

1. 4-hydroxy-L-threonine synthase
   4-(phosphonooxy)-L-threonine + H2O => 4-hydroxy-L-threonine + phosphate  (cytoplasm)
   Genes: THR4 [YCR053W]

2. pyridoxal kinase
   ATP + pyridoxal => ADP + H+ + pyridoxal 5'-phosphate  (cytoplasm)
   Genes: BUD17 [YNR027W]

3. pyridoxamine kinase
   ATP + pyridoxamine => ADP + H+ + pyridoxamine 5'-phosphate  (cytoplasm)
   Genes: BUD17 [YNR027W]

4. pyridoxamine phosphatase
   H2O + pyridoxamine 5'-phosphate => phosphate + pyridoxamine  (cytoplasm)

Genes: THR4, BUD17

Subsystem: Vitamin b6 metabolism